Pathway: Nitrogen metabolism - Francisella philomiragia subsp. philomiragia ATCC 25015 O#319L
KEGG pathway fpt00910
Organism: Francisella philomiragia subsp. philomiragia ATCC 25015 O#319L (Prokaryotes > Bacteria > other Gammaproteobacteria > Francisella)
Projected from a reference pathway through KEGG orthologs, so not all of it need apply to this organism.
Class: Metabolism > Energy metabolism

[Reactions]
Ammonia => L-Glutamine. ATP + L-Glutamate + Ammonia <=> ADP + Orthophosphate + L-Glutamine (R00253, EC 6.3.1.2). Catalysed by glutamine synthetase: BZ13_1374.
L-Glutamate <=> Ammonia. L-Glutamate + NADP+ + H2O <=> 2-Oxoglutarate + Ammonia + NADPH + H+ (R00248, EC 1.4.1.4). Catalysed by glutamate dehydrogenase (NADP+): gdh (BZ13_916).
CO2 => HCO3-. HCO3- + H+ <=> CO2 + H2O (R10092, EC 4.2.1.1). Catalysed by carbonic anhydrase: BZ13_462.
